Reactions with no subsystem in Lactiplantibacillus plantarum (part 2 of 2)
Subsystem of Lactobacillus plantarum strain Kanjika2007 (Tjmoutinho/Lactobacillus), a genome-scale metabolic model of Lactiplantibacillus plantarum. It holds 285 reactions and 243 genes.

142. 12-methyl-tetra-decanoyl-ACP:malonyl-[acyl-carrier-protein] C-acyltransferase (decarboxylating) (rxn05379_c), EC 2.3.1.0
   Malonyl-acyl-carrierprotein- + 12-methyl-tetra-decanoyl-ACP => CO2 + ACP + 14-methyl-3-oxo-hexa-decanoyl-ACP  (cytosol)
   Genes: (1590_._307_._peg_._2498 or 1590_._307_._peg_._326) and 1590_._307_._peg_._330

143. 14-methyl-3-oxo-hexa-decanoyl-ACP:NADP+ oxidoreductase (rxn05380_c), EC 1.1.1.0
   NADPH + H+ + 14-methyl-3-oxo-hexa-decanoyl-ACP => NADP + 14-methyl-3-hydroxy-hexa-decanoyl-ACP  (cytosol)

144. 14-methyl-3-hydroxy-hexa-decanoyl-ACP hydro-lyase (rxn05381_c), EC 4.2.1.0
   14-methyl-3-hydroxy-hexa-decanoyl-ACP => H2O + 14-methyl-trans-hexa-dec-2-enoyl-ACP  (cytosol)

145. 14-methyl-trans-hexa-dec-2-enoyl-ACP:NAD+ oxidoreductase (A-specific) (rxn05438_c), EC 1.3.1.0
   NADH + H+ + 14-methyl-trans-hexa-dec-2-enoyl-ACP => NAD + 14-methyl-hexa-decanoyl-ACP  (cytosol)
   Genes: 1590_._307_._peg_._336

146. DNA replication (rxn13783_c)
   => DNA replication  (cytosol)
   Genes: 1590_._307_._peg_._1525 and 1590_._307_._peg_._1527 and 1590_._307_._peg_._1528 and 1590_._307_._peg_._1531 and 1590_._307_._peg_._1532 and 1590_._307_._peg_._180 and 1590_._307_._peg_._2121 and 1590_._307_._peg_._2451 and 1590_._307_._peg_._2457 and 1590_._307_._peg_._269 and 1590_._307_._peg_._285 and 1590_._307_._peg_._532 and 1590_._307_._peg_._533 and 1590_._307_._peg_._540 and 1590_._307_._peg_._565 and 1590_._307_._peg_._574 and 1590_._307_._peg_._575 and 1590_._307_._peg_._582 and 1590_._307_._peg_._888

147. ATP:guanidinoethyyl-methyl-phosphate phosphotransferase (rxn03046_c), EC 2.7.3.7
   ATP + Guanidinoethyl methyl phosphate <=> ADP + H+ + N'-Phosphoguanidinoethyl methyl phosphate  (cytosol)
   Genes: 1590_._307_._peg_._1875

148. ATP:D-ribose-5-phosphate 1-phosphotransferase (rxn00771_c), EC 2.7.1.18
   ATP + H+ + ribose-5-phosphate <=> ADP + Ribose 1,5-bisphosphate  (cytosol)
   Genes: 1590_._307_._peg_._2230

149. isopentadecanoyl-lipoteichoic acid synthesis (n=24), linked, glucose substituted (rxn10304_c), EC 2.4.1.52
   24 UDP-glucose + Isopentadecanoyllipoteichoic acid (n=24), linked, unsubstituted <=> 24 UDP + Isopentadecanoyllipoteichoic acid (n=24), linked, glucose substituted  (cytosol)
   Genes: 1590_._307_._peg_._1014 or 1590_._307_._peg_._3 or 1590_._307_._peg_._4 or 1590_._307_._peg_._5

150. isohexadecanoyl-phosphatidate cytidylyltransferase (rxn10225_c), EC 2.7.7.41
   CTP + 1,2-diisohexadecanoyl-sn-glycerol 3-phosphate <=> PPi + H+ + CDP-1,2-diisohexadecanoylglycerol  (cytosol)
   Genes: 1590_._307_._peg_._674

151. rxn03463 (rxn03463_c), EC 2.4.99.8
   CMP-N-acetylneuraminate + GT1a <=> CMP + H+ + GQ1  (cytosol)
   Genes: 1590_._307_._peg_._257

152. Acylneuraminyl hydrolase (rxn03465_c), EC 3.2.1.18
   Neu5Ac + GT1b <=> H2O + GQ1  (cytosol)
   Genes: 1590_._307_._peg_._1585

153. Lactose galactohydrolase (rxn00816_c), EC 3.2.1.108, 3.2.1.23
   H2O + LACT <=> D-Glucose + Galactose  (cytosol)
   Genes: 1590_._307_._peg_._1682 or 1590_._307_._peg_._1695 or 1590_._307_._peg_._1681 or 1590_._307_._peg_._1695

154. Maltodextrin glucosidase (maltopentaose) (rxn08934_c)
   H2O + Maltopentaose <=> D-Glucose + Maltotetraose  (cytosol)
   Genes: 1590_._307_._peg_._1368 or 1590_._307_._peg_._1371 or 1590_._307_._peg_._1386

155. Maltodextrin glucosidase (maltohexaose) (rxn08935_c)
   H2O + Maltohexaose <=> D-Glucose + Maltopentaose  (cytosol)
   Genes: 1590_._307_._peg_._1368 or 1590_._307_._peg_._1371 or 1590_._307_._peg_._1386

156. Maltodextrin glucosidase (maltotetraose) (rxn08933_c)
   H2O + Maltotetraose <=> D-Glucose + Amylotriose  (cytosol)
   Genes: 1590_._307_._peg_._1368 or 1590_._307_._peg_._1371 or 1590_._307_._peg_._1386

157. D-glucose aldose-ketose-isomerase (rxn00223_c), EC 5.3.1.5
   D-Glucose <=> D-Fructose  (cytosol)
   Genes: 1590_._307_._peg_._841

158. ATP:D-fructose 6-phosphotransferase (rxn00547_c), EC 2.7.1.1, 2.7.1.4
   ATP + D-Fructose <=> ADP + H+ + D-fructose-6-phosphate  (cytosol)
   Genes: 1590_._307_._peg_._1376 or 1590_._307_._peg_._1578 or 1590_._307_._peg_._2758

159. ITP:D-fructose-6-phosphate 1-phosphotransferase (rxn00557_c), EC 2.7.1.11
   ITP + D-fructose-6-phosphate <=> H+ + IDP + D-fructose-1,6-bisphosphate  (cytosol)
   Genes: 1590_._307_._peg_._2013 or 1590_._307_._peg_._21

160. UTP:D-fructose-6-phosphate 1-phosphotransferase (rxn00556_c), EC 2.7.1.11
   UTP + D-fructose-6-phosphate <=> UDP + H+ + D-fructose-1,6-bisphosphate  (cytosol)
   Genes: 1590_._307_._peg_._2013 or 1590_._307_._peg_._21

161. ADP:D-fructose-6-phosphate 1-phosphotransferase (rxn04043_c), EC 2.7.1.146
   ADP + D-fructose-6-phosphate <=> AMP + 2 H+ + D-fructose-1,6-bisphosphate  (cytosol)
   Genes: 1590_._307_._peg_._1556 or 1590_._307_._peg_._2346

162. CTP:D-fructose-6-phosphate 1-phosphotransferase (rxn00554_c), EC 2.7.1.11
   CTP + D-fructose-6-phosphate <=> H+ + CDP + D-fructose-1,6-bisphosphate  (cytosol)
   Genes: 1590_._307_._peg_._2013 or 1590_._307_._peg_._21

163. D-Mannitol-1-phosphate:NAD+ 5-oxidoreductase (rxn00546_c), EC 1.1.1.17
   NAD + D-mannitol-1-phosphate <=> NADH + H+ + D-fructose-6-phosphate  (cytosol)
   Genes: 1590_._307_._peg_._1332 or 1590_._307_._peg_._1332

164. D-mannose-6-phosphate aldose-ketose-isomerase (rxn00559_c), EC 5.3.1.8
   D-mannose-6-phosphate <=> D-fructose-6-phosphate  (cytosol)
   Genes: 1590_._307_._peg_._2227

165. D-glucose-6-phosphate aldose-ketose-isomerase (rxn00558_c), EC 5.3.1.9
   D-glucose-6-phosphate <=> D-fructose-6-phosphate  (cytosol)
   Genes: 1590_._307_._peg_._841

166. Maltodextrin glucosidase (maltoheptaose) (rxn08936_c)
   H2O + Maltoheptaose <=> D-Glucose + Maltohexaose  (cytosol)
   Genes: 1590_._307_._peg_._1368 or 1590_._307_._peg_._1371 or 1590_._307_._peg_._1386

167. beta-glucosidase (methyl-alpha-D-glucoside) (rxn09978_c), EC 3.2.1.21
   H2O + alpha-Methyl-D-glucoside <=> D-Glucose + Methanol  (cytosol)
   Genes: 1590_._307_._peg_._1585

168. beta-glucosidase (rxn09979_c), EC 3.2.1.21
   H2O + beta-Methylglucoside <=> D-Glucose + Methanol  (cytosol)
   Genes: 1590_._307_._peg_._1585

169. Gal-beta1->3GalNAc-beta1->4Gal-beta1->4Glc-beta1->1'Cer galactohydrolase (rxn03462_c), EC 3.2.1.23
   H2O + GA1 <=> Galactose + GA2  (cytosol)
   Genes: 1590_._307_._peg_._1695

170. rxn06752 (rxn06752_c), EC 3.2.1.18
   H2O + GM2 <=> Neu5Ac + GA2  (cytosol)
   Genes: 1590_._307_._peg_._1585

171. rxn06394 (rxn06394_c), EC 3.2.1.18
   Neu5Ac + LacCer <=> H2O + GM3  (cytosol)
   Genes: 1590_._307_._peg_._1585

172. rxn03467 (rxn03467_c), EC 3.2.1.18
   H2O + GT1b <=> Neu5Ac + GD1b  (cytosol)
   Genes: 1590_._307_._peg_._1585

173. rxn06760 (rxn06760_c), EC 3.2.1.18
   Neu5Ac + GM1 <=> H2O + GD1a  (cytosol)
   Genes: 1590_._307_._peg_._1585

174. rxn03185 (rxn03185_c), EC 2.4.99.8
   CMP-N-acetylneuraminate + GD1a <=> CMP + H+ + GT1b  (cytosol)
   Genes: 1590_._307_._peg_._257

175. rxn06759 (rxn06759_c), EC 2.4.99.8
   CMP-N-acetylneuraminate + GM1 <=> CMP + H+ + GD1b  (cytosol)
   Genes: 1590_._307_._peg_._257

176. ATP:nucleoside-phosphate phosphotransferase (rxn05814_c), EC 2.7.4.4
   ATP + Nucleoside phosphate <=> ADP + NDP  (cytosol)
   Genes: 1590_._307_._peg_._266

177. myristoyl-lipoteichoic acid synthesis (n=24), unlinked, D-alanine substituted (rxn10317_c)
   24 ATP + 24 D-Alanine + Myristoyllipoteichoic acid (n=24), linked, unsubstituted => 24 PPi + 24 AMP + 50 H+ + Myristoyllipoteichoic acid (n=24), linked, D-alanine substituted  (cytosol)
   Genes: 1590_._307_._peg_._645

178. L-Serine hydro-lyase (adding homocysteine) (rxn00953_c), EC 4.2.1.22
   L-Serine + Homocysteine <=> H2O + Cystathionine  (cytosol)
   Genes: 1590_._307_._peg_._1313 or 1590_._307_._peg_._1313

179. CDP-diacylglycerol synthetase (n-C14:1) (rxn08308_c), EC 2.7.7.41
   CTP + 1,2-ditetradec-7-enoyl-sn-glycerol 3-phosphate <=> PPi + H+ + CDP-1,2-ditetradec-7-enoylglycerol  (cytosol)
   Genes: 1590_._307_._peg_._674

180. NADH dehydrogenase (menaquinone-8 & 0 protons) (rxn08971_c), EC 1.6.5.3
   NADH + H+ + Menaquinone 8 => NAD + Menaquinol 8  (cytosol)
   Genes: 1590_._307_._peg_._1264

181. quinone reductase (rxn08976_c), EC 1.6.5.2, 1.6.5.3
   NADH + H+ + 2-Demethylmenaquinone 8 <=> NAD + 2-Demethylmenaquinol 8  (cytosol)
   Genes: 1590_._307_._peg_._1264

182. rxn02687 (rxn02687_c), EC 1.1.1.379, 1.2.1.-
   NAD + (R)-Mandelate <=> NADH + H+ + Benzoylformate  (cytosol)
   Genes: 1590_._307_._peg_._784

183. ATP:sedoheptulose 1-phosphotransferase (rxn02703_c), EC 2.7.1.3
   ATP + Volemulose <=> ADP + Sedoheptulose 1-phosphate  (cytosol)
   Genes: 1590_._307_._peg_._1931

184. reduced-riboflavin:NAD+ oxidoreductase (rxn08521_c), EC 1.5.1.30, 1.5.1.41
   NADH + 2 H+ + Riboflavin <=> NAD + Reduced riboflavin  (cytosol)
   Genes: 1590_._307_._peg_._254

185. 2-Acetolactate carboxy-lyase (rxn02113_c), EC 4.1.1.5
   H+ + ALCTT => CO2 + ACTN  (cytosol)
   Genes: 1590_._307_._peg_._655

186. NAD kinase (dTTP) (rxn10060_c), EC 2.7.1.23
   NAD + TTP <=> NADP + H+ + dTDP  (cytosol)
   Genes: 1590_._307_._peg_._714

187. methionyl aminopeptidase (rxn12638_c)
   H2O + gly-pro-L => Glycine + L-Proline  (cytosol)
   Genes: 1590_._307_._peg_._1312 or 1590_._307_._peg_._250

188. isotetradecanoyl-phosphatidate cytidylyltransferase (rxn10222_c), EC 2.7.7.41
   CTP + 1,2-diisotetradecanoyl-sn-glycerol 3-phosphate <=> PPi + H+ + CDP-1,2-diisotetradecanoylglycerol  (cytosol)
   Genes: 1590_._307_._peg_._674

189. lactate oxidation (rxn08792_c), EC 1.1.2.3
   L-Lactate + Ubiquinone-8 => Pyruvate + Ubiquinol-8  (cytosol)
   Genes: 1590_._307_._peg_._1068 or 1590_._307_._peg_._1223 or 1590_._307_._peg_._2082 or 1590_._307_._peg_._2257 or 1590_._307_._peg_._975

190. 2-Acetolactate pyruvate-lyase (carboxylating) (rxn02185_c), EC 2.2.1.6
   TPP + ALCTT <=> Pyruvate + 2-Hydroxyethyl-ThPP  (cytosol)
   Genes: 1590_._307_._peg_._2008

191. Biuret amidohydrolase (rxn03848_c), EC 3.5.1.84
   H2O + H+ + Biuret <=> CO2 + NH3 + Urea  (cytosol)
   Genes: 1590_._307_._peg_._2927 or 1590_._307_._peg_._767

192. D-ribose aldose-ketose-isomerase (rxn00798_c), EC 5.3.1.20
   D-Ribose <=> D-Ribulose  (cytosol)
   Genes: 1590_._307_._peg_._312

193. isopentadecanoyl-lipoteichoic acid synthesis (n=24), unlinked, D-alanine substituted (rxn10322_c)
   24 ATP + 24 D-Alanine + Isopentadecanoyllipoteichoic acid (n=24), linked, unsubstituted => 24 PPi + 24 AMP + 48 H+ + Isopentadecanoyllipoteichoic acid (n=24), linked, D-alanine substituted  (cytosol)
   Genes: 1590_._307_._peg_._645

194. 14-methyl-trans-pentadec-2-enoyl-ACP:NAD+ oxidoreductase (A-specific) (rxn05450_c), EC 1.3.1.0
   NADH + H+ + 14-methyl-trans-pentadec-2-enoyl-ACP => NAD + 14-methyl-pentadecanoyl-ACP  (cytosol)
   Genes: 1590_._307_._peg_._336

195. Undecaprenyl-diphospho-N-acetylmuramoyl-(N-acetylglucosamine)- (rxn03406_c), EC 6.3.1.2
   ATP + NH3 + Undecaprenyl-diphospho-N-acetylmuramoyl-(N-acetylglucosamine)-L-alanyl-D-glutamyl-L-lysyl-D-alanyl-D-alanine => ADP + Phosphate + H+ + Undecaprenyl-diphospho-N-acetylmuramoyl-(N-acetylglucosamine)-L-alanyl-D-glutaminyl-L-lysyl-D-alanyl-D-alanine  (cytosol)
   Genes: 1590_._307_._peg_._238

196. 10-methyl-trans-undec-2-enoyl-ACP:NAD+ oxidoreductase (A-specific) (rxn05448_c), EC 1.3.1.0
   NADH + H+ + 10-methyl-trans-undec-2-enoyl-ACP => NAD + 10-methyl-undecanoyl-ACP  (cytosol)
   Genes: 1590_._307_._peg_._336

197. 10-methyl-undecanoyl-ACP:malonyl-[acyl-carrier-protein] C-acyltransferase (decarboxylating) (rxn05425_c), EC 2.3.1.0
   Malonyl-acyl-carrierprotein- + 10-methyl-undecanoyl-ACP => CO2 + ACP + 12-methyl-3-oxo-tridecanoyl-ACP  (cytosol)
   Genes: (1590_._307_._peg_._2498 or 1590_._307_._peg_._326) and 1590_._307_._peg_._330

198. 6-methyl-trans-hept-2-enoyl-ACP:NAD+ oxidoreductase (A-specific) (rxn05446_c), EC 1.3.1.0
   NADH + H+ + 6-methyl-trans-hept-2-enoyl-ACP => NAD + 6-methyl-heptanoyl-ACP  (cytosol)
   Genes: 1590_._307_._peg_._336

199. 6-methyl-heptanoyl-ACP:malonyl-[acyl-carrier-protein] C-acyltransferase (decarboxylating) (rxn05417_c), EC 2.3.1.0
   Malonyl-acyl-carrierprotein- + 6-methyl-heptanoyl-ACP => CO2 + ACP + 8-methyl-3-oxo-nonanoyl-ACP  (cytosol)
   Genes: (1590_._307_._peg_._2498 or 1590_._307_._peg_._326) and 1590_._307_._peg_._330

200. guanylate kinase (GMP:dATP) (rxn09562_c)
   H+ + dATP + GMP <=> GDP + dADP  (cytosol)
   Genes: 1590_._307_._peg_._266

201. rxn03282 (rxn03282_c), EC 1.1.1.1
   NAD + 5beta-Cholestane-3alpha,7alpha,26-triol <=> NADH + H+ + 3alpha,7alpha-Dihydroxy-5beta-cholestan-26-al  (cytosol)
   Genes: 1590_._307_._peg_._1247 or 1590_._307_._peg_._1554 or 1590_._307_._peg_._2881 or 1590_._307_._peg_._3011 or 1590_._307_._peg_._320

202. Isomaltose 6-alpha-D-glucanohydrolase (rxn01259_c), EC 3.2.1.10
   H2O + Brachiose => 2 D-Glucose  (cytosol)
   Genes: 1590_._307_._peg_._1368 or 1590_._307_._peg_._1371 or 1590_._307_._peg_._1386

203. RNA transcription (rxn13784_c)
   => RNA transcription  (cytosol)
   Genes: 1590_._307_._peg_._1501 and 1590_._307_._peg_._1502 and 1590_._307_._peg_._1533 and 1590_._307_._peg_._2018 and 1590_._307_._peg_._2019 and 1590_._307_._peg_._2049 and 1590_._307_._peg_._284 and 1590_._307_._peg_._669 and 1590_._307_._peg_._983

204. farnesyl-diphosphate:farnesyl-diphosphate farnesyltransferase (4,4'-diapophytoene forming) (rxn11684_c), EC 2.5.1.96
   2 PPi + 2 H+ + Dehydrosqualene => 2 Farnesyldiphosphate  (cytosol)
   Genes: 1590_._307_._peg_._2786

205. N-Methylhexanamide amidohydrolase (rxn02584_c), EC 3.5.1.39
   H2O + N-Methylhexanamide <=> Methanamine + Hexanoate  (cytosol)
   Genes: 1590_._307_._peg_._2303

206. CDP-diacylglycerol synthetase (n-C12:0) (rxn08306_c), EC 2.7.7.41
   CTP + 1,2-didodecanoyl-sn-glycerol 3-phosphate <=> PPi + H+ + CDP-1,2-didodecanoylglycerol  (cytosol)
   Genes: 1590_._307_._peg_._674

207. alpha-D-Hexose 1-phosphate 1,6-phosphomutase (rxn02379_c), EC 5.4.2.2
   alpha-D-Hexose 1-phosphate <=> alpha-D-Hexose 6-phosphate  (cytosol)
   Genes: 1590_._307_._peg_._1481 or 1590_._307_._peg_._1507

208. Acetyl-CoA:maltose O-acetyltransferase (rxn01133_c), EC 2.3.1.79
   Acetyl-CoA + Maltose => CoA + Acetyl-maltose  (cytosol)
   Genes: 1590_._307_._peg_._1618

209. isotetradecanoyl-lipoteichoic acid synthesis (n=24), unlinked, D-alanine substituted (rxn10321_c)
   24 ATP + 24 D-Alanine + Isotetradecanoyllipoteichoic acid (n=24), linked, unsubstituted => 24 PPi + 24 AMP + 48 H+ + Isotetradecanoyllipoteichoic acid (n=24), linked, D-alanine substituted  (cytosol)
   Genes: 1590_._307_._peg_._645

210. aminopeptidase (rxn12643_c), EC 3.4.13.18
   H2O + Ala-Leu => L-Alanine + L-Leucine  (cytosol)
   Genes: 1590_._307_._peg_._1312 or 1590_._307_._peg_._250

211. Secondary_alcohol:NAD+ oxidoreductase (rxn05872_c), EC 1.1.1.1
   NAD + Secondary alcohol <=> NADH + H+ + Ketone  (cytosol)
   Genes: 1590_._307_._peg_._1247 or 1590_._307_._peg_._1554 or 1590_._307_._peg_._2881 or 1590_._307_._peg_._3011 or 1590_._307_._peg_._320

212. myristoyl-lipoteichoic acid synthesis (n=24), linked, glucose substituted (rxn10299_c), EC 2.4.1.52
   24 UDP-glucose + Myristoyllipoteichoic acid (n=24), linked, unsubstituted <=> 24 UDP + Myristoyllipoteichoic acid (n=24), linked, glucose substituted  (cytosol)
   Genes: 1590_._307_._peg_._1014 or 1590_._307_._peg_._3 or 1590_._307_._peg_._4 or 1590_._307_._peg_._5

213. Protein biosynthesis (rxn13782_c)
   => Protein biosynthesis  (cytosol)
   Genes: (1590_._307_._peg_._1099 or 1590_._307_._peg_._2014) and (1590_._307_._peg_._1967 or 1590_._307_._peg_._444) and (1590_._307_._peg_._227 or 1590_._307_._peg_._2474) and 1590_._307_._peg_._1001 and 1590_._307_._peg_._1002 and 1590_._307_._peg_._1056 and 1590_._307_._peg_._1061 and 1590_._307_._peg_._1091 and 1590_._307_._peg_._1125 and 1590_._307_._peg_._1145 and 1590_._307_._peg_._1522 and 1590_._307_._peg_._1524 and 1590_._307_._peg_._1526 and 1590_._307_._peg_._181 and 1590_._307_._peg_._183 and 1590_._307_._peg_._184 and 1590_._307_._peg_._2021 and 1590_._307_._peg_._2022 and 1590_._307_._peg_._2024 and 1590_._307_._peg_._2025 and 1590_._307_._peg_._2026 and 1590_._307_._peg_._2027 and 1590_._307_._peg_._2028 and 1590_._307_._peg_._2029 and 1590_._307_._peg_._2030 and 1590_._307_._peg_._2031 and 1590_._307_._peg_._2032 and 1590_._307_._peg_._2033 and 1590_._307_._peg_._2034 and 1590_._307_._peg_._2035 and 1590_._307_._peg_._2036 and 1590_._307_._peg_._2037 and 1590_._307_._peg_._2038 and 1590_._307_._peg_._2039 and 1590_._307_._peg_._2040 and 1590_._307_._peg_._2041 and 1590_._307_._peg_._2042 and 1590_._307_._peg_._2043 and 1590_._307_._peg_._2047 and 1590_._307_._peg_._2048 and 1590_._307_._peg_._2050 and 1590_._307_._peg_._2062 and 1590_._307_._peg_._2063 and 1590_._307_._peg_._2124 and 1590_._307_._peg_._2125 and 1590_._307_._peg_._2126 and 1590_._307_._peg_._217 and 1590_._307_._peg_._218 and 1590_._307_._peg_._2278 and 1590_._307_._peg_._2286 and 1590_._307_._peg_._2322 and 1590_._307_._peg_._2468 and 1590_._307_._peg_._2469 and 1590_._307_._peg_._247 and 1590_._307_._peg_._2479 and 1590_._307_._peg_._2480 and 1590_._307_._peg_._249 and 1590_._307_._peg_._270 and 1590_._307_._peg_._278 and 1590_._307_._peg_._2825 and 1590_._307_._peg_._289 and 1590_._307_._peg_._293 and 1590_._307_._peg_._63 and 1590_._307_._peg_._679 and 1590_._307_._peg_._720 and 1590_._307_._peg_._743 and 1590_._307_._peg_._886 and 1590_._307_._peg_._887 and 1590_._307_._peg_._9 and 1590_._307_._peg_._985 and 1590_._307_._peg_._986 and 1590_._307_._peg_._994

214. CDP-diacylglycerol synthetase (n-C16:1) (rxn08310_c), EC 2.7.7.41
   CTP + 1,2-dihexadec-9-enoyl-sn-glycerol 3-phosphate <=> PPi + H+ + CDP-1,2-dihexadec-9-enoylglycerol  (cytosol)
   Genes: 1590_._307_._peg_._674

215. anteisopentadecanoyl-phosphatidate cytidylyltransferase (rxn10224_c), EC 2.7.7.41
   CTP + 1,2-dianteisopentadecanoyl-sn-glycerol 3-phosphate <=> PPi + H+ + CDP-1,2-dianteisopentadecanoylglycerol  (cytosol)
   Genes: 1590_._307_._peg_._674

216. palmitoyl-lipoteichoic acid synthesis (n=24), unlinked, D-alanine substituted (rxn10316_c)
   24 ATP + 24 D-Alanine + Palmitoyllipoteichoic acid (n=24), linked, unsubstituted => 24 PPi + 24 AMP + 48 H+ + Palmitoyllipoteichoic acid (n=24), linked, D-alanine substituted  (cytosol)
   Genes: 1590_._307_._peg_._645

217. isohexadecanoyl-lipoteichoic acid synthesis (n=24), unlinked, D-alanine substituted (rxn10324_c)
   24 ATP + 24 D-Alanine + Isohexadecanoyllipoteichoic acid (n=24), linked, unsubstituted => 24 PPi + 24 AMP + 48 H+ + Isohexadecanoyllipoteichoic acid (n=24), linked, D-alanine substituted  (cytosol)
   Genes: 1590_._307_._peg_._645

218. Maltodextrin glucosidase (dextrin) (rxn09989_c)
   5 H2O + Dextrin => 6 D-Glucose  (cytosol)
   Genes: 1590_._307_._peg_._1368 or 1590_._307_._peg_._1371 or 1590_._307_._peg_._1386

219. anteisopentadecanoyl-lipoteichoic acid synthesis (n=24), linked, glucose substituted (rxn10305_c), EC 2.4.1.52
   24 UDP-glucose + Anteisopentadecanoyllipoteichoic acid (n=24), linked, unsubstituted <=> 24 UDP + Anteisopentadecanoyllipoteichoic acid (n=24), linked, glucose substituted  (cytosol)
   Genes: 1590_._307_._peg_._1014 or 1590_._307_._peg_._3 or 1590_._307_._peg_._4 or 1590_._307_._peg_._5

220. UDPglucosamine 4-epimerase (rxn02737_c), EC 5.1.3.16
   UDP-glucosamine <=> UDP-galactosamine  (cytosol)
   Genes: 1590_._307_._peg_._1684 or 1590_._307_._peg_._2447 or 1590_._307_._peg_._868

221. Arbutin 6-phosphate glucohydrolase (rxn08025_c), EC 3.2.1.86
   H2O + Arbutin-6P <=> D-glucose-6-phosphate + Quinol  (cytosol)
   Genes: 1590_._307_._peg_._1139 or 1590_._307_._peg_._1642 or 1590_._307_._peg_._1643 or 1590_._307_._peg_._1655 or 1590_._307_._peg_._2674 or 1590_._307_._peg_._3046 or 1590_._307_._peg_._72 or 1590_._307_._peg_._919 or 1590_._307_._peg_._920

222. trehalose 6-phosphate:phosphate b-D-glucosyltransferase (rxn04020_c), EC 2.4.1.216
   Phosphate + Trehalose 6-phosphate <=> D-glucose-6-phosphate + beta-D-Glucose 1-phosphate  (cytosol)
   Genes: 1590_._307_._peg_._1506

223. 6-phospho-beta-glucosidase (rxn09992_c)
   H2O + Salicin-6P => D-glucose-6-phosphate + Saligenin  (cytosol)
   Genes: 1590_._307_._peg_._1139 or 1590_._307_._peg_._1642 or 1590_._307_._peg_._1643 or 1590_._307_._peg_._1655 or 1590_._307_._peg_._2674 or 1590_._307_._peg_._3046 or 1590_._307_._peg_._72 or 1590_._307_._peg_._919 or 1590_._307_._peg_._920

224. citrate oxaloacetate-lyase (forming acetate from the pro-S carboxymethyl group of citrate) (rxn00265_c), EC 4.1.3.6
   Citrate <=> Acetate + Oxaloacetate  (cytosol)
   Genes: 1590_._307_._peg_._2088 or 1590_._307_._peg_._2089 or 1590_._307_._peg_._2087

225. ATP:erythritol 4-phosphotransferase (rxn01754_c), EC 2.7.1.27
   ATP + Phycite <=> ADP + D-Erythritol 4-phosphate  (cytosol)
   Genes: 1590_._307_._peg_._1205 or 1590_._307_._peg_._1867 or 1590_._307_._peg_._1868

226. 3-Oxooctodecanoyl-ACP:malonyl-[acyl-carrier-protein] C-acyltransferase (decarboxylating) (rxn05460_c), EC 2.3.1.0
   hexadecanoyl-acp + Malonyl-acyl-carrierprotein- => CO2 + ACP + 3-Oxooctodecanoyl-ACP  (cytosol)
   Genes: (1590_._307_._peg_._2498 or 1590_._307_._peg_._326) and 1590_._307_._peg_._330

227. rxn04132 (rxn04132_c)
   H2O + 5-Hydroxyisourate => CO2 + H+ + (R)-Allantoin  (cytosol)

228. L-Lactate dehydrogenase (menaquinone) (rxn08793_c), EC 1.1.2.3
   L-Lactate + Menaquinone 8 => Pyruvate + Menaquinol 8  (cytosol)
   Genes: 1590_._307_._peg_._1068 or 1590_._307_._peg_._1223 or 1590_._307_._peg_._2082 or 1590_._307_._peg_._2257 or 1590_._307_._peg_._975

229. anteisopentadecanoyl-lipoteichoic acid synthesis (n=24), unlinked, D-alanine substituted (rxn10323_c)
   24 ATP + 24 D-Alanine + Anteisopentadecanoyllipoteichoic acid (n=24), linked, unsubstituted => 24 PPi + 24 AMP + 47 H+ + Anteisopentadecanoyllipoteichoic acid (n=24), linked, D-alanine substituted  (cytosol)
   Genes: 1590_._307_._peg_._645

230. Se-Adenosylselenohomocysteine hydrolase (rxn03378_c), EC 3.3.1.1
   H2O + Se-Adenosylselenohomocysteine <=> Adenosine + Selenohomocysteine  (cytosol)
   Genes: 1590_._307_._peg_._315

231. L-Serine hydro-lyase (adding homocysteine) (rxn03380_c), EC 4.2.1.22
   L-Serine + Selenohomocysteine <=> H2O + Selenocystathionine  (cytosol)
   Genes: 1590_._307_._peg_._1313

232. ATP:protein-L-histidine N(pi)-phosphotransferase (rxn06197_c), EC 2.7.13.1
   ATP + Protein histidine <=> ADP + H+ + Protein N-pros-phosphohistidine  (cytosol)
   Genes: 1590_._307_._peg_._1267 or 1590_._307_._peg_._1352 or 1590_._307_._peg_._2354

233. isotetradecanoyl-lipoteichoic acid synthesis (n=24), linked, glucose substituted (rxn10303_c), EC 2.4.1.52
   24 UDP-glucose + Isotetradecanoyllipoteichoic acid (n=24), linked, unsubstituted <=> 24 UDP + Isotetradecanoyllipoteichoic acid (n=24), linked, glucose substituted  (cytosol)
   Genes: 1590_._307_._peg_._1014 or 1590_._307_._peg_._3 or 1590_._307_._peg_._4 or 1590_._307_._peg_._5

234. CDP-diacylglycerol synthetase (n-C18:1) (rxn08312_c), EC 2.7.7.41
   CTP + 1,2-dioctadec-11-enoyl-sn-glycerol 3-phosphate <=> PPi + H+ + CDP-1,2-dioctadec-11-enoylglycerol  (cytosol)
   Genes: 1590_._307_._peg_._674

235. rxn06750 (rxn06750_c), EC 2.4.99.8
   CMP-N-acetylneuraminate + GM2 <=> CMP + H+ + GD2  (cytosol)
   Genes: 1590_._307_._peg_._257

236. CDP-diacylglycerol synthetase (n-C16:0) (rxn08309_c), EC 2.7.7.41
   CTP + 1,2-dihexadecanoyl-sn-glycerol 3-phosphate <=> PPi + H+ + CDP-1,2-dihexadecanoylglycerol  (cytosol)
   Genes: 1590_._307_._peg_._674

237. PPTT (rxn03892_c), EC 2.5.1.-, 2.5.1.33
   Isopentenyldiphosphate + pendp => PPi + H+ + all-trans-Hexaprenyl diphosphate  (cytosol)
   Genes: (1590_._307_._peg_._2051 or 1590_._307_._peg_._2113) or 1590_._307_._peg_._2052

238. trans-hexaprenyltranstransferase (rxn03891_c), EC 2.5.1.-, 2.5.1.30
   Isopentenyldiphosphate + all-trans-Hexaprenyl diphosphate => PPi + H+ + all-trans-Heptaprenyl diphosphate  (cytosol)
   Genes: (1590_._307_._peg_._2051 or 1590_._307_._peg_._2113) and 1590_._307_._peg_._2052

239. rxn12008 (rxn12008_c), EC 2.5.1.-
   Isopentenyldiphosphate + all-trans-Heptaprenyl diphosphate => PPi + H+ + Farnesylfarnesylgeraniol  (cytosol)

240. 4-methyl-trans-pent-2-enoyl-ACP:NAD+ oxidoreductase (A-specific) (rxn05445_c), EC 1.3.1.0
   NADH + H+ + 4-methyl-trans-pent-2-enoyl-ACP => NAD + 4-methyl-pentanoyl-ACP  (cytosol)
   Genes: 1590_._307_._peg_._336

241. 4-methyl-pentanoyl-ACP:malonyl-[acyl-carrier-protein] C-acyltransferase (decarboxylating) (rxn05413_c), EC 2.3.1.0
   Malonyl-acyl-carrierprotein- + 4-methyl-pentanoyl-ACP => CO2 + ACP + 6-methyl-3-oxo-heptanoyl-ACP  (cytosol)
   Genes: (1590_._307_._peg_._2498 or 1590_._307_._peg_._326) and 1590_._307_._peg_._330

242. 12-methyl-trans-tridec-2-enoyl-ACP:NAD+ oxidoreductase (A-specific) (rxn05449_c), EC 1.3.1.0
   NADH + H+ + 12-methyl-trans-tridec-2-enoyl-ACP => NAD + 12-methyl-tridecanoyl-ACP  (cytosol)
   Genes: 1590_._307_._peg_._336

243. 12-methyl-tridecanoyl-ACP:malonyl-[acyl-carrier-protein] C-acyltransferase (decarboxylating) (rxn05429_c), EC 2.3.1.0
   Malonyl-acyl-carrierprotein- + 12-methyl-tridecanoyl-ACP => CO2 + ACP + 14-methyl-3-oxo-pentadecanoyl-ACP  (cytosol)
   Genes: (1590_._307_._peg_._2498 or 1590_._307_._peg_._326) and 1590_._307_._peg_._330

244. [Protein]-L-serine epimerase (rxn06870_c), EC 5.1.1.16
   Protein serine <=> [Protein]-D-serine  (cytosol)
   Genes: 1590_._307_._peg_._2330

245. ADP:D-ribose-5-phosphate adenylyltransferase (rxn00773_c), EC 2.7.7.35
   ADP + ribose-5-phosphate <=> Phosphate + ADPribose  (cytosol)
   Genes: 1590_._307_._peg_._973

246. CMP-N-acetylneuraminate:alpha-N-acetylneuraminyl-2,3-beta-D-galactoside alpha-2,8-N-acetylneuraminyltransferase (rxn06728_c), EC 2.4.99.8
   CMP-N-acetylneuraminate + alpha-N-Acetylneuraminyl-2,3-beta-D-galactosyl-R <=> CMP + H+ + alpha-N-Acetylneuraminyl-2,8-alpha-N-acetylneuraminyl-2,3-beta-D- galactosyl-R  (cytosol)
   Genes: 1590_._307_._peg_._257

247. isohexadecanoyl-lipoteichoic acid synthesis (n=24), linked, glucose substituted (rxn10306_c), EC 2.4.1.52
   24 UDP-glucose + Isohexadecanoyllipoteichoic acid (n=24), linked, unsubstituted <=> 24 UDP + Isohexadecanoyllipoteichoic acid (n=24), linked, glucose substituted  (cytosol)
   Genes: 1590_._307_._peg_._1014 or 1590_._307_._peg_._3 or 1590_._307_._peg_._4 or 1590_._307_._peg_._5

248. Lysolecithin 2,3-acylmutase (rxn02391_c), EC 5.4.1.1
   3-Lysolecithin <=> 2-Lysolecithin  (cytosol)
   Genes: 1590_._307_._peg_._1854

249. ADP:alpha-D-aldose-1-phosphate adenylyltransferase (rxn06322_c), EC 2.7.7.36
   ADP + beta-L-Aldose 1-phosphate <=> Phosphate + H+ + ADP-aldose  (cytosol)
   Genes: 1590_._307_._peg_._54

250. isopentadecanoyl-phosphatidate cytidylyltransferase (rxn10223_c), EC 2.7.7.41
   CTP + 1,2-diisopentadecanoyl-sn-glycerol 3-phosphate <=> PPi + H+ + CDP-1,2-diisopentadecanoylglycerol  (cytosol)
   Genes: 1590_._307_._peg_._674

251. Dihydrolipoamide:NAD+ oxidoreductase (rxn01241_c), EC 1.8.1.4
   NAD + Dihydrolipoamide <=> NADH + H+ + Lipoamide  (cytosol)
   Genes: 1590_._307_._peg_._771

252. 6-phospho-beta-D-glucosyl-(1->4)-D-glucose 6-phosphoglucohydrolase (rxn00608_c), EC 3.2.1.86
   H2O + cellobiose 6-phoshate => D-Glucose + D-glucose-6-phosphate  (cytosol)
   Genes: (1590_._307_._peg_._1139 or 1590_._307_._peg_._1642 or 1590_._307_._peg_._1643 or 1590_._307_._peg_._1655 or 1590_._307_._peg_._2674 or 1590_._307_._peg_._3046 or 1590_._307_._peg_._72 or 1590_._307_._peg_._919 or 1590_._307_._peg_._920) or (1590_._307_._peg_._1139 or 1590_._307_._peg_._1642 or 1590_._307_._peg_._1643 or 1590_._307_._peg_._1655 or 1590_._307_._peg_._2674 or 1590_._307_._peg_._3046 or 1590_._307_._peg_._72 or 1590_._307_._peg_._919 or 1590_._307_._peg_._920)

253. 8-methyl-trans-non-2-enoyl-ACP:NAD+ oxidoreductase (A-specific) (rxn05447_c), EC 1.3.1.0
   NADH + H+ + 8-methyl-trans-non-2-enoyl-ACP => NAD + 8-methyl-nonanoyl-ACP  (cytosol)
   Genes: 1590_._307_._peg_._336

254. 8-methyl-nonanoyl-ACP:malonyl-[acyl-carrier-protein] C-acyltransferase (decarboxylating) (rxn05421_c), EC 2.3.1.0
   Malonyl-acyl-carrierprotein- + 8-methyl-nonanoyl-ACP => CO2 + ACP + 10-methyl-3-oxo-undecanoyl-ACP  (cytosol)
   Genes: (1590_._307_._peg_._2498 or 1590_._307_._peg_._326) and 1590_._307_._peg_._330

255. Undecaprenyl-diphospho-N-acetylmuramoyl-(N-acetylglucosamine)- (rxn03409_c), EC 6.3.1.2
   ATP + NH3 + Undecaprenyl-diphospho-N-acetylmuramoyl--N-acetylglucosamine-L-ala-D-glu-meso-2-6-diaminopimeloyl-D-ala-D-ala => ADP + Phosphate + H+ + Undecaprenyl-diphospho-N-acetylmuramoyl-(N-acetylglucosamine)-L-alanyl-D-glutaminyl-meso-2,6-diaminopimeloyl-D-alanyl-D-alanine  (cytosol)
   Genes: 1590_._307_._peg_._238

256. adenylate kinase (Inorganic triphosphate) (rxn10052_c)
   AMP + Triphosphate <=> ADP + PPi  (cytosol)
   Genes: 1590_._307_._peg_._2045

257. rxn04133 (rxn04133_c)
   H2O + 5-Hydroxyisourate => CO2 + H+ + Allantoin  (cytosol)

258. Acetamide amidohydrolase (rxn00231_c), EC 3.5.1.4
   H2O + Acetamide => NH3 + Acetate  (cytosol)
   Genes: 1590_._307_._peg_._1146

259. hydrogen peroxide reductase (thioredoxin) (rxn09296_c), EC 1.11.1.-
   H2O2 + trdrd => 2 H2O + trdox  (cytosol)
   Genes: Thioredoxin or Thioredoxin or Thioredoxin

260. trans-Octodec-2-enoyl-ACP:NAD+ oxidoreductase (A-specific) (rxn05464_c), EC 1.3.1.0
   NADH + H+ + trans-Octodec-2-enoyl-ACP => NAD + Octodecanoyl-ACP  (cytosol)
   Genes: 1590_._307_._peg_._336

261. CDP-diacylglycerol synthetase (n-C14:0) (rxn08307_c), EC 2.7.7.41
   CTP + 1,2-ditetradecanoyl-sn-glycerol 3-phosphate <=> PPi + H+ + CDP-1,2-ditetradecanoylglycerol  (cytosol)
   Genes: 1590_._307_._peg_._674

262. 2-dehydropantoate formaldehyde-lyase (3-methyl-2-oxobutanoate-forming) (rxn00905_c), EC 2.1.2.11, 4.1.2.12
   2-Dehydropantoate <=> Formaldehyde + 3-Methyl-2-oxobutanoate  (cytosol)
   Genes: 1590_._307_._peg_._2560

263. formaldehyde:NAD+ oxidoreductase (mycothiol-formylating) (rxn03618_c), EC 1.2.1.-, 1.2.1.66
   NAD + Formaldehyde + Mycothiol <=> NADH + H+ + S-Formylmycothiol  (cytosol)
   Genes: 1590_._307_._peg_._784

264. rxn11584 (rxn11584_c), EC 3.1.8.1
   H2O + Aryl dialkyl phosphate <=> H+ + Phenol + Dialkyl phosphate  (cytosol)
   Genes: 1590_._307_._peg_._2445

265. CDP-glycerol:poly(glycerophosphate) glycerophosphotransferase (rxn10192_c), EC 2.7.8.12
   45 CDPglycerol + N-Acetyl-beta-D-mannosaminyl-1,4-N-acetyl-D- glucosaminyldiphosphoundecaprenol => 45 CMP + 45 H+ + Prenol-45n teichoic acid  (cytosol)

266. Poly(glycerol-phosphate) alpha-glucosyltransferase (rxn10193_c), EC 2.4.1.52
   45 UDP-glucose + Prenol-45n teichoic acid <=> 45 UDP + Prenol-45n teichoic acid-glucose substituted  (cytosol)
   Genes: 1590_._307_._peg_._1014 or 1590_._307_._peg_._3 or 1590_._307_._peg_._4 or 1590_._307_._peg_._5

267. D-alanine-poly(phosphoribitol) ligase (rxn10191_c), EC 6.1.1.13
   45 ATP + 45 D-Alanine + Prenol-45n teichoic acid => 45 PPi + 45 AMP + 90 H+ + Prenol-45n teichoic acid-alanine substituted  (cytosol)
   Genes: 1590_._307_._peg_._645 and 1590_._307_._peg_._647 and 1590_._307_._peg_._648

268. Lysophospholipase L2 (2-acylglycerophosphoethanolamine, n-C18:0) (rxn08843_c), EC 3.1.1.5
   H+ + Glycerophosphoethanolamine + ocdca => H2O + 2-Acyl-sn-glycero-3-phosphoethanolamine (n-C18:0)  (cytosol)

269. Phospholipase A1 (phosphatidylethanolamine, n-C18:0) (periplasm) (rxn09135_c), EC 3.1.1.32
   H+ + ocdca + 2-Acyl-sn-glycero-3-phosphoethanolamine (n-C18:0) => H2O + phosphatidylethanolamine dioctadecanoyl  (cytosol)

270. 2-octaprenyl-6-methoxyphenol hydroxylase (rxn12224_c)
   O2 + 2-Octaprenyl-6-methoxyphenol => H2O + 2-Octaprenyl-6-methoxy-1,4-benzoquinone  (cytosol)

271. TECA4S (rxn10197_c)
   H2O + 30 UDP-glucose + 30 UDP-N-acetyl-D-galactosamine => 30 UDP + 30 H+ + 30 UMP + tcam  (cytosol)

272. Lysophospholipase L1 (2-acylglycerophosphoglycerol, n-C18:0) (periplasm) (rxn08815_c), EC 3.1.1.5
   H+ + ocdca + Glycerophosphoglycerol => H2O + 1-Acyl-sn-glycero-3-phosphoglycerol octadecanoyl  (cytosol)

273. Phospholipase A2 (phosphatidylglycerol, n-C18:0) (periplasm) (rxn09163_c), EC 3.1.1.4
   H+ + ocdca + 1-Acyl-sn-glycero-3-phosphoglycerol octadecanoyl => H2O + Phosphatidylglycerol dioctadecanoyl  (cytosol)

274. stearoyl-cardiolipin synthase (rxn10336_c)
   2 Phosphatidylglycerol dioctadecanoyl => Glycerol + Stearoylcardiolipin (B. subtilis)  (cytosol)

275. 2-octaprenylphenol hydroxylase (rxn12225_c)
   O2 + 2 2-Octaprenylphenol => 2 2-Octaprenyl-6-hydroxyphenol  (cytosol)

276. Adenosine 3',5'-bisphosphate 3'-phosphohydrolase (rxn00137_c), EC 3.1.3.7
   H2O + Adenosine 3-5-bisphosphate => Phosphate + AMP  (cytosol)

277. Methyltransferase (rxn11944_c), EC 2.1.1.-
   S-Adenosyl-L-methionine + Tetrahydropteroyltri-L-glutamate => S-Adenosyl-homocysteine + H+ + 5-Methyltetrahydropteroyltri-L-glutamate  (cytosol)
   Genes: 1590_._307_._peg_._51 or 1590_._307_._peg_._545

278. S-Adenosyl-L-methionine:unsaturated-phospholipid methyltransferase (methenylating) (rxn06372_c), EC 2.1.1.16
   S-Adenosyl-L-methionine + Phospholipid olefinic fatty acid <=> S-Adenosyl-homocysteine + H+ + Phospholipid methylene fatty acid  (cytosol)
   Genes: 1590_._307_._peg_._1726

279. S-adenosylmethione:2-demthylmenaquinone methyltransferase (menaquinone 7) (rxn13661_c)
   S-Adenosyl-homocysteine + H+ + Menaquinone 7 => S-Adenosyl-L-methionine + 2dmmq7  (cytosol)

280. 1,4-dihydroxy-2-naphthoate octaprenyltransferase (rxn05267_c)
   NADH + CO2 + PPi + H+ + 2dmmq7 => NAD + 1-4-Dihydroxy-2-naphthoate + all-trans-Heptaprenyl diphosphate  (cytosol)

281. ADP:alpha-D-aldose-1-phosphate adenylyltransferase (rxn12158_c), EC 2.7.7.36
   ADP + Glucose-1-phosphate <=> Phosphate + ADPglucose  (cytosol)
   Genes: 1590_._307_._peg_._54

282. glycogen synthase (ADPGlc) (rxn08615_c), EC 2.4.1.21
   ADPglucose + glycogen(n-1) <=> ADP + Glycogen  (cytosol)
   Genes: 1590_._307_._peg_._1512

283. 1,4-alpha-glucan-branching enzyme (rxn05740_c)
   Phosphate + Glycogen <=> Glucose-1-phosphate + glycogen(n-1)  (cytosol)
   Genes: 1590_._307_._peg_._1511

284. biotin-carboxyl-carrier-protein:carbon-dioxide ligase (ADP-forming) (rxn06672_c), EC 6.3.4.14
   ATP + H2CO3 + Holo-[carboxylase] <=> ADP + Phosphate + H+ + Carboxybiotin-carboxyl-carrier protein  (cytosol)
   Genes: (1590_._307_._peg_._1239 or 1590_._307_._peg_._1885) and (1590_._307_._peg_._2496 or 1590_._307_._peg_._333)

285. Acetyl-CoA:carbon-dioxide ligase (ADP-forming) (rxn06673_c), EC 6.4.1.2
   Acetyl-CoA + Carboxybiotin-carboxyl-carrier protein => Malonyl-CoA + Holo-[carboxylase]  (cytosol)
   Genes: (1590_._307_._peg_._2494 or 1590_._307_._peg_._335) and (1590_._307_._peg_._2495 or 1590_._307_._peg_._334)